One subsystem of Gut microbiome atlas model msp_0530, a genome-scale metabolic model of Dorea longicatena 2 (metagenomic species pangenome msp_0530): 4 reactions.
The model file names no subsystems; reactions are grouped by the subsystem or pathway that their identifiers have in BiGG, VMH, KEGG or MetaCyc, so a group may be only a fragment of its pathway.

reaction | equation | compartment | EC | gene rule | PMID
L-Glutamate racemase | L-Glutamate ⇌ D-Glutamate | cytosol | 5.1.1.3 | - | -
UDP-N-acetylmuramoyl-L-alanine:D-glutamate ligase(ADP-forming) | ATP + D-Glutamate + UDP-N-acetylmuramoyl-L-alanine → ADP + Phosphate + H+ + UDP-N-acetylmuramoyl-L-alanyl-D-glutamate | cytosol | 6.3.2.9 | - | -
D-Glutamine amidohydrolase | H2O + D-Glutamine → NH3 + D-Glutamate | cytosol | 3.5.1.2, 3.5.1.35, 3.5.1.38 | - | -
UDP-N-acetylmuramate:L-alanine ligase (ADP-forming) | ATP + L-Alanine + UDP-MurNAc → ADP + Phosphate + H+ + UDP-N-acetylmuramoyl-L-alanine | cytosol | 6.3.2.8 | - | -

Subsystem: D-Glutamine and D-glutamate metabolism